Oxidative phosphorylation - Ketogulonicigenium vulgare WSH-001
KEGG pathway kvl00190
Organism: Ketogulonicigenium vulgare WSH-001 (Prokaryotes > Bacteria > Alphaproteobacteria > Ketogulonicigenium)
Genes are placed on KEGG's reference pathway by orthology. The organism may not use every step.
Class: Metabolism > Energy metabolism

Reactions
Succinate + Quinone => Fumarate + Hydroquinone. Quinone + Succinate <=> Hydroquinone + Fumarate (R02164, EC 1.3.5.1). Catalysed by succinate dehydrogenase flavoprotein subunit: sdhA (KVU_2462); succinate dehydrogenase cytochrome b subunit: sdhC (KVU_2460); succinate dehydrogenase membrane anchor subunit: sdhD (KVU_2461).
Ubiquinone + NADH + H+ => Ubiquinol + NAD+. Ubiquinone + NADH + H+ + 4 H+ <=> Ubiquinol + NAD+ + 4 H+ (R11945, EC 7.1.1.2). Catalysed by NADH-quinone oxidoreductase subunit A: nuoA (KVU_1826); NADH-quinone oxidoreductase subunit B: nuoB (KVU_1825); NADH-quinone oxidoreductase subunit C: nuoC (KVU_1824); NADH-quinone oxidoreductase subunit D: nuoD (KVU_1823); NADH-quinone oxidoreductase subunit E: nuoE (KVU_1821); NADH-quinone oxidoreductase subunit F: KVU_1819; NADH-quinone oxidoreductase subunit G: nuoG (KVU_1817); NADH-quinone oxidoreductase subunit H: nuoH (KVU_1816); NADH-quinone oxidoreductase subunit I: KVU_1815; NADH-quinone oxidoreductase subunit J: nuoJ (KVU_1814); NADH-quinone oxidoreductase subunit K: nuoK (KVU_1813); NADH-quinone oxidoreductase subunit L: nuoL (KVU_1812); NADH-quinone oxidoreductase subunit M: nuoM (KVU_1811); NADH-quinone oxidoreductase subunit N: nuoN (KVU_1810).

Other genes on the map
ndhd (KVU_0025): putative NADH dehydrogenase transmembrane protein [K03885; EC 1.6.5.9]
petA (KVU_2317): Ubiquinol-cytochrome c reductase iron-sulfur subunit [K00411; EC 7.1.1.8]
cox10 (KVU_0308): putative protoheme IX farnesyltransferase [K02257; EC 2.5.1.141]
KVU_0311: putative cytochrome c oxidase subunit iii transmembrane protein [K02276; EC 7.1.1.9]
ctaD (KVU_1969): cytochrome c oxidase, aa3-type, subunit I [K02274; EC 7.1.1.9]
KVU_0230: cytochrome c oxidase subunit I [K15408; EC 7.1.1.9]
qoxB (KVU_0229): cytochrome c oxidase subunit II [K02275; EC 7.1.1.9]
ctaC (KVU_0307): cytochrome c oxidase subunit 2 [K02275; EC 7.1.1.9]
ctaG (KVU_0310): cytochrome c oxidase assembly protein CtaG [K02258]
KVU_1165: cytochrome oxidase assembly [K02259; EC 1.17.99.9]
cydA (KVU_2532): putative transmembrane cytochrome D ubiquinol oxidase subunit I [K00425; EC 7.1.1.7]
cydB (KVU_2531): putative transmembrane cytochrome bd-II oxidase subunit II [K00426; EC 7.1.1.7]
KVU_2530: hypothetical protein [K00424; EC 7.1.1.7]
cycA (KVU_0068): cytochrome c2 [K08738]
cycM (KVU_0427): cytochrome c, class I [K08738]
atpA (KVU_0453): ATP synthase, H+ transporting, mitochondri al F1 complex, alpha subunit 1, cardiac muscle [K02111; EC 7.1.2.2, 7.2.2.1]
atpD (KVU_0455): H+ transporting ATP synthase beta subunit [K02112; EC 7.1.2.2, 7.2.2.1]
atpG (KVU_0454): ATP synthase gamma chain [K02115]
KVU_0452: ATP synthase subunit delta [K02113]
atpC (KVU_0456): ATP synthase F1, epsilon subunit [K02114]
atpB (KVU_2435): ATP synthase subunit a [K02108]
atpX (KVU_2437): H+-transporting two-sector ATPase, B/B' subunit [K02109]
atpF (KVU_2438): H+-transporting two-sector ATPase, B/B' subunit [K02109]
KVU_2436: hypothetical protein [K02110]
ppaC (KVU_0462): Inorganic pyrophosphatase, manganese-dependent [K15986; EC 3.6.1.1]
ppk (KVU_0377): Polyphosphate kinase, component of RNA degradosome [K00937; EC 2.7.4.1]

Modules complete in this genome
Cytochrome bd ubiquinol oxidase (M00153)
NADH:quinone oxidoreductase, prokaryotes (M00144)
Cytochrome c oxidase, prokaryotes (M00155)
F-type ATPase, prokaryotes and chloroplasts (M00157)
